A KEGG organism pathway
Organism: Brachybacterium sp. P6-10-X1 (Prokaryotes > Bacteria > Actinomycetota > Brachybacterium)
Derived from the reference map by orthology, which does not show that the pathway is active here.
Only part of this genome's gene assignments is listed here.

Interactions and regulation (reference wiring, genes placed by orthology):
* Key: -> activation, -| inhibition, => induced expression, =| repressed expression, --- binding, -+- dissociation, ..> indirect effect, -/- lost interaction, ... state change.
* BH708_15370 [penP] -| beta-Lactam antibiotics

Genes:
* BH708_15370: serine hydrolase [K17836; EC 3.5.2.6]

Name of this pathway: beta-Lactam resistance - Brachybacterium sp. P6-10-X1
KEGG pathway brx01501
Class: Human Diseases > Drug resistance: antimicrobial

The beta-lactam antibiotics are the most widely used group of antibiotics, which exert their effect by interfering with the structural crosslinking of peptidoglycans in bacterial cell walls. Over the past decades, a rapid increase in the number of beta-lactam-resistant clinical isolates is observed. Bacterial resistance to beta-lactam antibiotics can be achieved by any of the following strategies: producing inactivating enzymes called beta-lactamases, altering the beta-lactam targets of penicillin-binding proteins (PBPs), reducing transport of beta-lactams into the periplasmic space via changes in porins, and using the mechanisms for exclusion of beta-lactams by way of efflux pumps. Resistance may result from intrinsic properties of organisms, through gene mutations, and through plasmid- and transposon-specified genes.
